Starch and sucrose metabolism in Bacteroides xylanisolvens SD CC 1b
Subsystem of AGORA2 Bacteroides xylanisolvens SD CC 1b, a genome-scale metabolic model of Bacteroides xylanisolvens SD CC 1b, version 2.01. It holds 15 reactions and 27 genes.

1. Amylomaltase (maltotriose) (AMALT1), EC 2.4.1.25
   Maltose + maltotriose => D-glucose + Maltotetraose  (cytosol)
   Genes: 702447.3.peg.2021

2. beta-glucosidase (methyl-alpha-D-glucoside) (MADGBG), EC 3.2.1.21
   Water + alpha-Methyl-D-glucoside <=> D-glucose + methanol  (cytosol)
   Genes: 702447.3.peg.1185 or 702447.3.peg.1346 or 702447.3.peg.1382 or (702447.3.peg.2034 and 702447.3.peg.2047 and 702447.3.peg.473) or (702447.3.peg.3022 and 702447.3.peg.4038 and 702447.3.peg.4651) or 702447.3.peg.3686 or 702447.3.peg.4668

3. beta-glucosidase (MBDGBG), EC 3.2.1.21
   Water + beta-Methylglucoside <=> D-glucose + methanol  (cytosol)
   Genes: 702447.3.peg.1185 or 702447.3.peg.1346 or 702447.3.peg.1382 or (702447.3.peg.2034 and 702447.3.peg.2047 and 702447.3.peg.473) or (702447.3.peg.3022 and 702447.3.peg.4038 and 702447.3.peg.4651) or 702447.3.peg.3686 or 702447.3.peg.4668

4. Maltose phosphorylase (MLTP4), EC 2.4.1.8
   Maltose + hydrogenphosphate <=> beta D-Glucose 1-phosphate + D-glucose  (cytosol)
   Genes: 702447.3.peg.587

5. alpha,alpha-Trehalose:orthophosphate beta-D-glucosyltransferase (TREGLUDR2), EC 2.4.1.64
   hydrogenphosphate + Trehalose <=> beta D-Glucose 1-phosphate + D-glucose  (cytosol)
   Genes: 702447.3.peg.587

6. Amylomaltase (maltotetraose) (AMALT2), EC 2.4.1.25
   Maltose + Maltotetraose => D-glucose + maltopentaose  (cytosol)
   Genes: 702447.3.peg.2021

7. Amylomaltase (maltopentaose) (AMALT3), EC 2.4.1.25
   Maltose + maltopentaose => D-glucose + Maltohexaose  (cytosol)
   Genes: 702447.3.peg.2021

8. Amylomaltase (maltohexaose) (AMALT4), EC 2.4.1.25
   Maltose + Maltohexaose => D-glucose + maltoheptaose  (cytosol)
   Genes: 702447.3.peg.2021

9. 1,4-beta-D-Glucan glucohydrolase (BGLA), EC 3.2.1.21
   cellobiose + Water => 2 D-glucose  (cytosol)
   Genes: 702447.3.peg.1185 or 702447.3.peg.1346 or 702447.3.peg.1382 or (702447.3.peg.2034 and 702447.3.peg.2047 and 702447.3.peg.473) or (702447.3.peg.3022 and 702447.3.peg.4038 and 702447.3.peg.4651) or 702447.3.peg.3686 or 702447.3.peg.4668

10. beta-fructofuranosidase (FFSD), EC 3.2.1.26
   Water + Sucrose 6-phosphate => D-Fructose + D-Glucose 6-phosphate  (cytosol)
   Genes: 702447.3.peg.290

11. Glycogen phosphorylase (GLCP3), EC 2.4.1.1
   Glycogen + proton + hydrogenphosphate <=> D-Glucose 1-phosphate + glycogen(n-1)  (cytosol)
   Genes: 702447.3.peg.4217 or 702447.3.peg.4756

12. Glucose-1-phosphate cytidylyltransferase (EC 2.7.7.33) (G1PCT)
   CTP + D-Glucose 1-phosphate + proton <=> CDPglucose + Diphosphate  (cytosol)
   Genes: 702447.3.peg.4803

13. Alpha-Glucosidase (MALT), EC 3.2.1.20
   Water + Maltose => 2 D-glucose  (cytosol)
   Genes: 702447.3.peg.1093 or 702447.3.peg.1147 or 702447.3.peg.2419 or 702447.3.peg.2823 or 702447.3.peg.3555 or (702447.3.peg.431 and 702447.3.peg.4890) or 702447.3.peg.594

14. maltose O-acetyltransferase (MALTATr), EC 2.3.1.79
   Acetyl-CoA + Maltose <=> Acetyl-maltose + Coenzyme A  (cytosol)
   Genes: 702447.3.peg.3839 or 702447.3.peg.4123

15. Alpha, Alpha-Trehalase (TREH), EC 3.2.1.28
   Water + Trehalose => 2 D-glucose  (cytosol)